Generated by homology with MetaCyc database (JunGeng/Microbiota-D3): sucrose degradation I (sucrose phosphotransferase)
Organism: Lactobacillus ultunensis DSM 16047
3 reactions and 5 genes.

- Hpr-pi-phospho-L-histidines + sucrose → sucrose 6G-phosphate + -His- in the system. Enzyme IIscr (EC 2.7.1.211), encoded by WP_007125615.1 or WP_007126897.1.
- sucrose 6G-phosphate + H2O → beta-D-fructofuranose + beta-D-glucose 6-phosphate in the system. sucrose hydrolase;sucrase;sucrose-6-phosphate hydrolase, encoded by WP_007125616.1 or WP_007126896.1.
- ATP + beta-D-fructofuranose → ADP + beta-D-fructofuranose 6-phosphate + H+ in the system. fructokinase;ATP:D-fructose 6-phosphotransferase;manno(fructo)kinase (EC 2.7.1.4), encoded by WP_007125843.1.

Genes: WP_007125843.1, WP_007125616.1, WP_007126896.1, WP_007125615.1, WP_007126897.1